One subsystem of Azorhizobium_SEED_model (AzizBenA/iABA974_SoF1_GEM), a genome-scale metabolic model of an organism or community that the file does not name: 4 reactions and 7 genes.
The model file names no subsystems; reactions are grouped by the subsystem or pathway that their identifiers have in BiGG, VMH, KEGG or MetaCyc, so a group may be only a fragment of its pathway.

1. ATP:D-ribulose-5-phosphate 1-phosphotransferase, EC 2.7.1.19
   ATP + D-Ribulose5-phosphate <-> ADP + H+ + D-Ribulose 1,5-bisphosphate  (cytosol_0)
   Genes: fig|6666666.1103130.peg.850

2. 3 phospho D glycerate carboxy lyase dimerizing D ribulose 1 5 bisphosphate forming, EC 4.1.1.39
   H2O + CO2 + D-Ribulose 1,5-bisphosphate <-> 2 H+ + 2 3-Phosphoglycerate  (cytosol_0)
   Genes: fig|6666666.1103130.peg.854 or fig|6666666.1103130.peg.853

3. Sedoheptulose 1,7-bisphosphate D-glyceraldehyde-3-phosphate-lyase, EC 4.1.2.-, 4.1.2.13
   Sedoheptulose 1,7-bisphosphate <-> Glycerone-phosphate + D-Erythrose4-phosphate  (cytosol_0)
   Genes: fig|6666666.1103130.peg.848 or fig|6666666.1103130.peg.1953

4. D Fructose 6 phosphate D glyceraldehyde 3 phosphate glycolaldehyde transferase, EC 2.2.1.1
   D-fructose-6-phosphate + Glyceraldehyde3-phosphate <-> D-Xylulose5-phosphate + D-Erythrose4-phosphate  (cytosol_0)
   Genes: fig|6666666.1103130.peg.849 or fig|6666666.1103130.peg.1950

Genes: fig|6666666.1103130.peg.850, fig|6666666.1103130.peg.848, fig|6666666.1103130.peg.1953, fig|6666666.1103130.peg.854, fig|6666666.1103130.peg.853, fig|6666666.1103130.peg.849, fig|6666666.1103130.peg.1950

Subsystem: Carbon fixation in photosynthetic organisms